AGORA2 Escherichia coli 8 0566: Exchange/demand reaction
Organism: Escherichia coli 8 0566
584 reactions and 111 genes.

1. Demand for ATP, Cytosolic
   ATP + H2O -> ADP + H+ + phosphate  (cytosol)

2. DNA replication
   -> DNA replication  (cytosol)
   Genes: BE82_RS15110 and BE82_RS19135 and BE82_RS20430 and BE82_RS02825 and (BE82_RS10935 or WP_001281242.1) and (BE82_RS03395 or WP_000072067.1) and unknown gene and (BE82_RS06550 or WP_006810290.1 or BE82_RS03680 or WP_000918827.1 or BE82_RS05580) and BE82_RS03385 and (WP_000059111.1 or BE82_RS03380) and unknown gene and BE82_RS09855 and BE82_RS06720 and unknown genes and BE82_RS06765 and BE82_RS01685 and BE82_RS18320 and unknown genes and BE82_RS02260 and BE82_RS16155 and unknown gene

3. Protein biosynthesis
   -> Protein biosynthesis  (cytosol)
   Genes: BE82_RS13415 and BE82_RS06555 and BE82_RS08320 and BE82_RS11560 and BE82_RS04120 and BE82_RS18735 and BE82_RS05750 and BE82_RS05420 and unknown gene and BE82_RS02255 and BE82_RS13430 and BE82_RS05230 and unknown gene and BE82_RS02040 and BE82_RS05415 and BE82_RS13800 and BE82_RS05365 and BE82_RS05445 and BE82_RS03375 and BE82_RS05755 and BE82_RS13425 and BE82_RS16935 and BE82_RS05350 and (BE82_RS07420 or BE82_RS01330) and BE82_RS05385 and BE82_RS05435 and BE82_RS12645 and BE82_RS06070 and BE82_RS05370 and unknown gene and BE82_RS21200 and BE82_RS0121625 and BE82_RS05360 and BE82_RS02045 and BE82_RS03735 and BE82_RS00990 and BE82_RS05965 and BE82_RS02035 and BE82_RS16205 and BE82_RS18310 and BE82_RS13420 and BE82_RS05325 and (WP_000004473.1 or BE82_RS05485) and BE82_RS05020 and BE82_RS05390 and BE82_RS05355 and BE82_RS05410 and BE82_RS20505 and BE82_RS12695 and BE82_RS05330 and BE82_RS08700 and BE82_RS05340 and BE82_RS05440 and BE82_RS09315 and BE82_RS05380 and BE82_RS05970 and BE82_RS05375 and BE82_RS00985 and unknown gene and BE82_RS13435 and BE82_RS17125 and BE82_RS05455 and BE82_RS00720 and BE82_RS09920 and BE82_RS05225 and BE82_RS05335 and BE82_RS00980 and BE82_RS08685 and BE82_RS05395 and BE82_RS04125 and BE82_RS20410 and BE82_RS0123515 and BE82_RS05430 and BE82_RS05345 and BE82_RS05400 and BE82_RS03740 and BE82_RS05405

4. RNA transcription
   -> RNA transcription  (cytosol)
   Genes: unknown genes and BE82_RS02030 and BE82_RS05450 and (BE82_RS06050 or WP_001031057.1) and BE82_RS02025 and BE82_RS10460 and unknown gene and BE82_RS06600 and BE82_RS09055 and (WP_000239730.1 or BE82_RS03370) and (BE82_RS06545 or WP_000437375.1) and BE82_RS08695

Boundary reactions, cytosol, leaves the system: 4-Hydroxy-benzyl alcohol; 5-deoxyribose; 5-Methylthio-D-ribose; S-Adenosyl-4-methylthio-2-oxobutanoate; glycolaldehyde; Hydroquinone; Sodium; Biotin; 5-Deoxyadenosine; glycine betaine; KDO(2)-lipid IV(A) with laurate; [ThiS protein].

Boundary reactions, cytosol, both ways: 4,5-dihydroxy-2,3-pentanedione; Produced biomass; 5,6-Dimethylbenzimidazole; Sulfur; Thiocarboxy-[ThiS protein].

Boundary reactions, extracellular space, both ways: 1,5-Diaminopentane; 1-hydroxy S-ibuprofen; 1-hydroxy S-ibuprofen-glucuronide; 1-OH-midazolam-glucuronide; 1-OH-midazolam; 2-Dehydro-3-deoxy-D-gluconate; 2-Demethylmenaquinone 8; 2-hydroxy-atorvastatin-acid / ortho-hydroxy-atorvastatin acid; 2-hydroxy-atorvastatin-acyl-glucuronide; 2-hydroxy-atorvastatin-lactone / ortho-hydroxy-atorvastatin lactone; 2-hydroxy-atorvastatin-lactone-glucuronide; 2-hydroxy-S-ibuprofen; 2-hydroxy S-ibuprofen-glucuronide; 2-Hydroxyphenylacetate; 2-Oxobutanoate; 2-Hydroxycarbamazepine; 2-Hydroxy Carbamazepine Glucuronide; 2-Hydroxymetronidazole; 2-Hydroxymetronidazole Glucuronide; (3,4-dihydroxyphenyl)acetate; L-dopa; 3-hydroxy S-ibuprofen; 3-hydroxy S-ibuprofen-glucuronide; 3-Hydroxyphenylacetate; 3-methoxy-acetaminophen; 3-Hydroxycarbamazepine; 3-Hydroxy Carbamazepine Glucuronide; 3-Hydroxydesloratadine; 3-Hydroxydesloratadine Glucuronide; 3-Hydroxy N-Desethylamiodarone (3-Hydroxy_MDEA) (M8); 3-Hydroxy N-Desethylamiodarone Glucuronide (3-Hydroxy_MDEA_Glc) (M15); 3-Hydroxymorphinan; 3-Hydroxymorphinan O-Glucuronide; 4-Aminobutanoate; 4-Aminobenzoate; 4-Dehydroxytempol; 4-Dehydroxytempol 1-O-Glucuronide; 4-OH-midazolam-glucuronide; 4-Hydroxydiclofenac; 4-Hydroxydiclofenac Glucuronide; 4-Hydroxybenzyl Ketoprofen; 4-Hydroxybenzyl Ketoprofen Glucuronide; 4-Hydroxy Levamisole (M1); 4-Hydroxy Levamisole Glucuronide; 4-Hydroxymethamphetamine; 4-Hydroxymethamphetamine Glucuronide; 4-Hydroxypropanolol; 4-Hydroxypropranolol Glucuronide; 4-Hydroxytriazolam; 4-Hydroxy Triazolam Glucuronide; 4-Hydroxyvoriconazole; 4-Hydroxyvoriconazole Glucuronide; 4-OH-midazolam; 5-Aminosalicylic Acid (Mesalamine); 5-Fluorouracil; 5-Methyltetrahydrofolate; 5-Hydroxy-Sulfapyridine; 5-Hydroxy-Sulfapyridine-O-Glucuronide; 5-hydroxy-fluvastatin; 5-hydroxy-fluvastatin-glucuronide; 6-beta-OH-gliclazide; 6-beta-OH-gliclazide-glucuronide; 6-hydroxy-fluvastatin; 6-hydroxy-fluvastatin-glucuronide; 7-Aminoclonazepam; 7-beta-OH-gliclazide; 7-beta-OH-gliclazide-glucuronide; 7-Dehydrochenodeoxycholate; 3alpha,12alpha-Dihydroxy-7-oxo-5beta-cholanate; 7-hydroxy-Efavirenz; 7-hydroxy-Efavirenz Glucuronide; 8,14-Dihydroxyefavirenz; 8,14-Dihydroxyefavirenz Glucuronide; 8-hydroxy-Efavirenz; 8-hydroxy-Efavirenz Glucuronide; chenodeoxycholate; L-cysteate(1-); N-Hydroxylated Phenacetin; N-Hydroxylated Phenacetin Glucuronide; R-6-Hydroxywarfarin; R-6-Hydroxywarfarin Glucuronate; R-7-Hydroxywarfarin; R-7-Hydroxy Warfarin Glucuronate; R-8-Hydroxywarfarin; R-8-Hydroxywarfarin Glucuronate; S-4-Hydroxywarfarin; S-4-Hydroxywarfarin Glucuronate; S-6-Hydroxywarfarin; S-6-Hydroxywarfarin Glucuronate; Acetate; N-Acetyl-5-Aminosalicylic Acid; Acetyl 4-Aminobenzoylglycine; Acetyl 4-Aminobenzoylglycine Glucuronide; Acetoacetate; Acetaldehyde; N-acetyl-D-glucosamine; N-Acetylisoniazid; acetaminophen/ paracetamol; Acetaminophen Glucuronide; Acetaminophen glucuronide; Adenosine; Adenosylcobalamin; 2-Oxoglutarate; D-alanine; L-alanine; L-alanyl-L-aspartate; L-alanyl-L-glutamine; L-alanyl-L-glutamate; L-alanylglycine; L-alanyl-L-histidine; L-alanyl-L-leucine; L-alanyl-L-threonine; Allantoin; 4-Hydroxyalprazolam; 4-Hydroxyalprazolam Glucuronide; Alpha-Hydroxyalprazolam; Alpha-Hydroxyalprazolam Glucuronide; Desmethylalfentanil (AM14); Desmethylalfentanil Glucuronide (AM14 Glucuronide); AM1c (cyclosporine); AM1c-glucuronide (cyclosporine); N-(4-Hydroxyphenyl)Propanamide (AM5); N-(4-Hydroxyphenyl)Propanamide Glucuronide (AM5 Glucuronide); Desmethylnoralfentanil (AM6); Desmethylnoralfentanil Glucuronide (AM6 Glucuronide); Amiodarone; Carboxylamiodarone (M12); Carboxylamiodarone Glucuronide (M19); Amiodarone Glucuronide (M16); 4-Aminobenzoylglycine; 4-Aminobenzoylglycine Glucuronide; Oxidation Product Of M3 M6; Amantadine M6 Glucuronide; 7-Amino Nitrozepam; L-arabinose; Arbutin; L-arginine; L-asparagine; arsenite; arsenate; L-aspartate; atorvastatin-acid; atorvastatin-acyl-glucuronide / G2; atorvastatin-ether-glucuronide -G1; atorvastatin-lactone; atorvastatin-lactone-ether-glucuronide / G3; (Bis-(P-Hydroxyphenyl)-Pyridyl-2-Methane; Bis-(P-Hydroxy-Phenyl)-Pyridyl-2-Methane Glucuronide; BILR 355; BILR M10.

Boundary reactions, extracellular space, both ways: BILR M12; BILR M14; BILR M15; BILR M16; BILR M7; Bosentan; Bosentan Glucuronide; Biotin; Butyrate; butanesulfonate; benzoate; Benzoic Acid Glucuronide; Benzamide; calcium(2+); S-carboxy ibuprofen; S-carboxy ibuprofen glucuronide; Cob(I)alamin; Cob(II)alamin; Carbamazepine; Carbamazepine Glucuronide; Cadmium; CD6168; CD6168 Glucuronide; L-cysteinylglycine; Chloramphenicol; Chloramphenicol 3-Glucuronide; Choline; Cholate; Citrate; Chloride; Celecoxib; Carboxycelecoxib; Carboxycelecoxib Glucuronide; Celecoxib Glucuronide; Clopidogrel Carboxylic Acid; Clopidogrel Acyl-Beta-D-Glucuronide; Carbon dioxide; Co2+; L-Carnitine; cerivastatin-M1; cerivastatin-M23; cytosine; crotonobetaine; Cu2+; cerivastatin-M1-glucuronide; cerivastatin-M23-glucuronide; Cyanate; Cytidine; Clonazepam; Deaminated Amiodarone (M5); Deaminated Amiodarone Glucuronide (M14); 2-deoxyadenosine; Diclofenac; Diclofenac Acyl Glucuronide; deoxycholic acid; Deoxycytidine; Di-N-Desethylamiodarone (DDEA); Di-N-Desethylamiodarone Glucuronide Conjugate (DDEA_Glc); Desmethylastemizole; Desmethylastemozole Glucuronide; Gemcitabine; 2,2-Difluorodeoxyuridine; glycochenodeoxycholate; Deoxyguanosine; 2,3-dihydroxicinnamic acid; 3-(2,3-Dihydroxyphenyl)propanoate; Digoxin; Digoxin 16-Glucuronide; Deoxyinosine; Deleobuvir; Deleobuvir Glucuronide; Dimethylamine; Dimethyl sulfide; Dimethyl sulfoxide; 5-O-Desmethyl Donepezil; 6-O-Desmethyldonepezil; Donepezil Metabolite M11; Donepezil Metabolite M12; Donepezil Metabolite M13; Donepezil Metabolite M14; Donepezil Metabolite M9; Etravarine Dihydroxylated (M4, M5, M6); Etravarine Dihydroxylated Glucuronide; Dihydroxyvoriconazole; Dihydroxyvoriconazole Glucuronide; Dopamine; 2-deoxy-D-ribose; Deoxyuridine; Dextrorphan; Dextrorphan O-Glucuronide; Efavirenz; Efavirenz Glucuronide; Eltrombopag; Eltrombopag Glucuronide (M2); Eltrombopag M3 (Glucuronide Conjugate); Eltrombopag M4 (Glucuronide Conjugate); Estradiol c; 17beta-estradiol 3-glucosiduronic acid; Estriol c; 16-Glucuronide-estriol; Estrone cytosol; estrone 3-glucosiduronic acid; Ethanolamine; ethanesulfonate; Ethanol; Ezetimibe; Ezetimibe Glucuronide; formaldehyde; 5-Fluorocytosine; Fe2+; Fe3+; Ferrichrome; Folate; Formate; D-Fructose; D-Fructuronate; L-Fucose 1-phosphate; Fumarate; fluvastatin; fluvstatin-glucuronide; des-isopropyl-dihydro-fluvastatin-tetranor; des-isopropyl-dihydro-fluvastatin-tetranor-glucuronide; D-Glucose 6-phosphate; D-Galactose; D-Galactarate; D-Galactonate; galactitol; D-Galacturonate; D-Glucosamine; gamma-butyrobetaine; glycocholate; glucuronide-conjugate of 3-methoxy-acetaminophen; D-glucose; D-gluconate; D-glucarate(2-); D-glucuronate; L-glutamine; Galantamine; Galantamine Glucuronide; L-glutamate; Glycine; Glycyl-L-asparagine; Glycyl-L-aspartate; glycine betaine; Glycerol; Glycerol 3-phosphate; glycolate; Gly-Cys; Glycyl-L-glutamine; Glycyl-L-glutamate.

Boundary reactions, extracellular space, both ways: Glycylleucine; Glycyl-L-methionine; Glycylphenylalanine; Glycylproline; Glycyl-L-tyrosine; Gemfibrozil; Gemfibrozil 1-O-Beta-Glucuronide; Gemfibrozil M1 (4-Ring Hydroxylated Metabolite); Gemfibrozil M2 (Benzyl Alcohol Metabolite); Gemfibrozil M3 (Benzoic Acid Metabolite); M3 Glucuronide; M2 Glucuronide; M1 Glucuronide; Guanosine; glucuronide-thiomethyl-acetaminophen conjugate; proton; Hydrogen; Water; Hexadecanoate (n-C16:0); hexanesulfonate; Hg2+; L-histidine; Hesperetin; Hesperetin 3,7-Diglucuronide; Hesperetin 3-O-Glucuronide (Aglycone Of Hesperidin); Hesperetin 3-O-Sulfate; Hesperetin 3-O-Glucuronide 7-Sulfate; Hesperetin 7-O-Glucuronide (Aglycone Of Hesperidin); Hesperetin 7-O-Sulfate; Hesperetin 7-O-Glucuronide 3-Sulfate; Hypoxanthine; ibuprofen-S; ibuprofen acyl glucuronide; L-Idonate; L-isoleucine; Indomethacin; Indomethacin Glucuronide; indole-3-acetate; Indole; Inosine; Indinavir; Indanyl Glucuronide M1; Isethionic acid; Isoniazid; Isosorbide 5-Mononitrate; Isosorbide 5-Mononitrate 2-Beta-D-Glucuronide; potassium; Ketoprofen (2-(3-Benzoylphenyl)Propionic Acid); Ketoprofen Glucuronide; D-lactate; L-lactate; Lactulose; Lactose; L-leucine; Losartan-E3174/ losartan-M6; Losartan; Losartan-N1-glucuronide; Losartan-M4 (glucuronide derivative); Losartan-N2-glucuronide / Losartan-M7; L-lysine; L-malate; Maltose; Maltohexaose; maltotriose; D-Mannose; D-Mannose 6-phosphate; mannotriose (beta-1,4); Midazolam; Midazolam Glucuronide; Midazolam-Glucuronide; Melibiose; methanol; D-Methionine; L-methionine; L-methionyl-L-alanine; L-methionine-R-sulfoxide; L-Methionine Sulfoxide; magnesium; Misonidazole; Misonidazole Glucuronide; Mn2+; D-Mannitol; 3-(n-Morpholino)Propanesulfonic Acid; Menaquinone 7; Menaquinone 8; Morphine; Morphine 3-Glucuronide; Morphine 6-Glucuronide; methanesulfonate; Metronidazole; Metronidazole Beta-D-Glucuronide; Sodium; Nicotinate; Nicotinamide; Nitrosochloramphenicol; Ammonium; NMN; Nitrite; Nitrate; Nisoldipine (M5); Nisoldipine (M5) Glucuronide; Norverapamil; Norverapamil Glucuronide; Nitrazepam, Benzalin, Neozepam; O2; octadecanoate (n-C18:0); O-Desmethylepigalantamine; O-Desmethylepigalantamine Glucuronide; O-Desmethylgalantamine; O-Desmethylgalantamine Glucuronide; Etravarine Monohydroxylated (M1, M2, M3); Etravarine Monohydroxylated Glucuronide (M7); P-Hydroxyphenobarbital; Phenobarbital O-Glucuronide; Ornithine; oxalate(2-); phenylacetate; Lead; p-Cresol; L-phenylalanine; Protoheme; p-hydroxyphenylpropionic acid; 3-(3-Hydroxyphenyl)Propionate Glucuronide; Phenacetin Glucuronide; hydrogenphosphate; Pimelate; (R)-Pantothenate; Propionate; Diphosphate; Phenylpropanoate; L-proline; Probenecid; Probenecid Acyl Beta-D-Glucuronide; Prontosil; Prontosil Glucuronide; Propranolol; Propranolol Glucuronide; Paroxetine Mi; Paroxetine Mii; Paroxetine Mii Glucuronide; Paroxetine Mi Glucuronide; Putrescine; pitavastatin; pitavastatin-glucuronide; pravastatin; pravastatin glucuronide; Pyridoxamine; Pyridoxal; Pyridoxine; R406.

Boundary reactions, extracellular space, both ways: Lactam N-Glucuronide Of R406; R529; Glucuronide R529; R788 (Fostamatinib); Regorafenib; regorafenib-N-ß-glucuronide; Repaglinide; Repaglinide Acyl-Beta-D-Glucuronide; D-ribose; Riboflavin; L-Rhamnose; SKF 104557 (N-Despropyl Ropinirole); SKF 104557 Carbamyl Glucuronide; SKF 96990; SKF 96990 Glucuronide; Hydroxy Ropinirole; SKF 89124 Glucuronide; rosuvastatin; rosuvastatin-glucuronide; Salicin; Sb-611855 (Intermediate Of M3); Sb_Y (Intermediate Of M4); D-glucitol; SCH 488128; SCH 57871; SCH 57871 Glucuronide; selenate; selenite; D-serine; L-serine; Nw 1689 (N-Dealkylated Safinamide); Nw 1689 Acyl Glucuronide; Sulfathiazole; Sulfathiazole Glucuronide; Siroheme; simvastatin-acyl-glucuronide; 2-Sulfamoylacetylphenol; 2-Sulfamoylacetylphenol Glucuronide; simvastatin dihydroxy acid form; SN-38; SN38 glucuronide; sulfate; Spermidine; Sulfinpyrazone; Sulfinpyrazone Glucuronide; Sulfinpyrazone Sulfone; Sulfinpyrazone Sulfone Glucuronide; Sitagliptin; Sitagliptin M3 (Ether Glucuronide Conjugate Of A Hydroxylated Derivative); Sitagliptin M4 (N-Carbomyl Glucuronide Conjugate); Stachyose; Succinate; Sucrose; sulfoacetate; D-Tagaturonate; N-(2-Methyl-3-Chlorophenyl)-Anthranilic Acid; Taurine; taurocholate; taurochenodeoxycholate; Taurodeoxycholic acid; Troglitazone; Troglitazone Glucuronide; 5,6,7,8-Tetrahydrofolate; Thiamin; L-threonine; thiomethyl-sulphoxide-conjugate-acetaminophen; Thymidine; Tolfenamic Acid; Tolfenamic Acid 1A; Tolfenamic Acid 1B; Tolfenamic Acid 1X; Tolfenamic Acid 2; Tolfenamic Acid 2A; Tolfenamic Acid 3; Tolfenamic Acid 4; N-(2-Hydroxymethyl-3-Chlorophenyl)-Anthranilic Acid; N-(2-Hydroxymethyl-3-Chloro-4-Hydroxyphenyl)-Anthranilic Acid; N-(2-Formyl-3-Chlorophenyl) Anthranilic Acid; N-(2-Methyl-3- Chloro-4-Hydroxyphenyl)-Anthranilic Acid; Tolfenamic Acid M4A; N-(2-Methyl-3-Chloro-5-Hydroxyphenyl)-Anthranilic Acid; Tolfenamic Acid M5A; Tolfenamic Acid M5B; N-(2-Carboxy-3-Chlorophenyl)-Anthranilic Acid; N-(2-Methyl-3-Chloro-4-Metoxyphenyl)-Anthranilic Acid; Telmisartan; Telmisartan Glucuronide; trimethylamine; thiomethyl-conjugate-acetaminophen; Trimethylamine N-oxide; Tolcapone; Tolcapone N-Acetyl Amino Metabolite; Tolcapone N-Acetyl Amino Glucuronide; Tolcapone Amine Derivative; Tolcapone Amine Glucuronide; Tolcapone 3-Beta-D-Glucuronide; Tempol 1-O-Glucuronide And 4-O-Glucoside; Tempol 4-O-Glucoside; Tempol 4-O-Glucuronide; Tempol Hydroxylamine; Trehalose; L-tryptophan; thiomethyl-sulphoxide-acetaminophen-glucuronide; thiosulfate(2-); tetradecanoate (n-C14:0); L-tyrosine; uracil; Uridine; L-valine; Xanthine; xanthosine; aldehydo-D-xylose; Zinc.

Genes: BE82_RS15110, BE82_RS19135, BE82_RS20430, BE82_RS02825, BE82_RS10935, WP_001281242.1, BE82_RS03395, WP_000072067.1, BE82_RS06550, WP_006810290.1, BE82_RS03680, WP_000918827.1, BE82_RS05580, BE82_RS03385, WP_000059111.1, BE82_RS03380, BE82_RS09855, BE82_RS06720, BE82_RS06765, BE82_RS01685, BE82_RS18320, BE82_RS02260, BE82_RS16155, BE82_RS13415, BE82_RS06555, BE82_RS08320, BE82_RS11560, BE82_RS04120, BE82_RS18735, BE82_RS05750, BE82_RS05420, BE82_RS02255, BE82_RS13430, BE82_RS05230, BE82_RS02040, BE82_RS05415, BE82_RS13800, BE82_RS05365, BE82_RS05445, BE82_RS03375, BE82_RS05755, BE82_RS13425, BE82_RS16935, BE82_RS05350, BE82_RS07420, BE82_RS01330, BE82_RS05385, BE82_RS05435, BE82_RS12645, BE82_RS06070, BE82_RS05370, BE82_RS21200, BE82_RS0121625, BE82_RS05360, BE82_RS02045, BE82_RS03735, BE82_RS00990, BE82_RS05965, BE82_RS02035, BE82_RS16205, BE82_RS18310, BE82_RS13420, BE82_RS05325, WP_000004473.1, BE82_RS05485, BE82_RS05020, BE82_RS05390, BE82_RS05355, BE82_RS05410, BE82_RS20505, BE82_RS12695, BE82_RS05330, BE82_RS08700, BE82_RS05340, BE82_RS05440, BE82_RS09315, BE82_RS05380, BE82_RS05970, BE82_RS05375, BE82_RS00985, BE82_RS13435, BE82_RS17125, BE82_RS05455, BE82_RS00720, BE82_RS09920, BE82_RS05225, BE82_RS05335, BE82_RS00980, BE82_RS08685, BE82_RS05395, BE82_RS04125, BE82_RS20410, BE82_RS0123515, BE82_RS05430, BE82_RS05345, BE82_RS05400, BE82_RS03740, BE82_RS05405, BE82_RS02030, BE82_RS05450, BE82_RS06050, WP_001031057.1, BE82_RS02025, BE82_RS10460, BE82_RS06600, BE82_RS09055, WP_000239730.1, BE82_RS03370, BE82_RS06545, WP_000437375.1, BE82_RS08695